Drug metabolism - cytochrome P450 in Ligilactobacillus agilis
Subsystem of Lactobacillus agilis strain UMNLA3 (Tjmoutinho/Lactobacillus), a genome-scale metabolic model of Ligilactobacillus agilis. It holds 3 reactions and 3 genes.
The model file names no subsystems; reactions are grouped by the subsystem or pathway that their identifiers have in BiGG, VMH, KEGG or MetaCyc, so a group may be only a fragment of its pathway.

1. 4-hydroxy-5-phenyltetrahydro-1,3-oxazin-2-one:NAD+ oxidoreductase (rxn11838_c), EC 1.1.1.1
   NAD + 4-Hydroxy-5-phenyltetrahydro-1,3-oxazin-2-one ⇌ NADH + H+ + 5-Phenyl-1,3-oxazinane-2,4-dione  (cytosol)
   Genes: 1601_._17_._peg_._1727 or 1601_._17_._peg_._2113 or 1601_._17_._peg_._512

2. alcophosphamide:NAD+ oxidoreductase (rxn11809_c), EC 1.1.1.1
   NADH + H+ + Aldophosphamide ⇌ NAD + Alcophosphamide  (cytosol)
   Genes: 1601_._17_._peg_._1727 or 1601_._17_._peg_._2113 or 1601_._17_._peg_._512

3. 2-phenyl-1,3-propanediol monocarbamate:NAD+ oxidoreductase (rxn11834_c), EC 1.1.1.1
   NAD + 2-Phenyl-1,3-propanediol monocarbamate ⇌ NADH + H+ + 3-Carbamoyl-2-phenylpropionaldehyde  (cytosol)
   Genes: 1601_._17_._peg_._1727 or 1601_._17_._peg_._2113 or 1601_._17_._peg_._512